output_orthofinder_from_UTI89 (PaulineGHG/aucomana): L-citrulline biosynthesis
Organism: an organism or community that the file does not name
5 reactions and 18 genes.

reaction | equation | compartment | EC | gene rule | PMID
GLUTAMIN-RXN: imidazole glycerol phosphate synthase holoenzyme | L-glutamine + H2O -> L-glutamate + ammonium | cytosol | - | (ECIAI1_3360) or (ECIAI1_2516) or (ECIAI1_2095) or (ECIAI1_3361) or (ECIAI1_0033) or (ECIAI1_0651) or (ECIAI1_1536) or (ECIAI1_0034) or (ECIAI1_2559) or (ECIAI1_0488) or (ECIAI1_3006) or (ECIAI1_2093) or (ECIAI1_2888) or (ECIAI1_2223) | -
GLUTKIN-RXN: glutamate 5-kinase | L-glutamate + ATP -> γ-L-glutamyl 5-phosphate + ADP | cytosol | - | ECIAI1_0281 | -
GLUTSEMIALDEHYDROG-RXN: gamma-glutamyl phosphate reductase | γ-L-glutamyl 5-phosphate + NADPH + H+ -> NADP+ + L-glutamate-5-semialdehyde + phosphate | cytosol | - | ECIAI1_0282 | -
ORNITHINE-GLU-AMINOTRANSFERASE-RXN: Ornithine--oxo-glutarate aminotransferase | L-ornithine + 2-oxoglutarate <-> L-glutamate + L-glutamate-5-semialdehyde | cytosol | - | ECIAI1_3220 | -
ORNCARBAMTRANSFER-RXN: ornithine carbamoyltransferase | L-ornithine + carbamoyl phosphate <-> H+ + L-citrulline + phosphate | cytosol | - | (ECIAI1_4485) or (ECIAI1_4485) | -